Biotin metabolism in Lactobacillus paracasei subsp paracasei Lpp122
Subsystem of AGORA2 Lactobacillus paracasei subsp paracasei Lpp122, a genome-scale metabolic model of Lactobacillus paracasei subsp paracasei Lpp122, version 2.01. It holds 3 reactions and 6 genes.
Reactions are grouped by the subsystem they have in other AGORA2 strains.

reaction | equation | compartment | EC | gene rule | PMID
BAAH: Biotin-amide amidohydrolase | Biotin amide + H2O <=> Biotin + Ammonium | cytoplasm | - | LPP122_RS07100 or WP_003566065.1 or LPP122_RS07930 | -
BTNCLi: biotin-carboxyl-carrier-protein:carbon-dioxide ligase (ADP-forming) | Holocarboxylase (biotin covalent bound to Lys residue of apoC) + ATP + Bicarbonate => ADP + Carboxybiotin-carboxyl-carrier protein + H+ + phosphate | cytoplasm | - | (unknown gene and LPP122_RS06530 and unknown gene and LPP122_RS06540) or WP_003594887.1 | -
BTND1: Biotinidase (Biotin) | Biocytin + H2O => Biotin + L-lysine | cytoplasm | 3.5.1.12 | LPP122_RS07930 or LPP122_RS07100 or WP_003566065.1 | -